Pathway: Microbial metabolism in diverse environments - Shimwellia blattae (part 2 of 3)
KEGG pathway ebt01120
Organism: Shimwellia blattae (Prokaryotes > Bacteria > Enterobacteria > Shimwellia)
The steps and any description are KEGG's general ones. This genome's genes are matched to them by orthology.

[Lysine degradation, bacteria, L-lysine => glutarate => succinate/acetyl-CoA (module M00957, partly present)]
6) (S)-2-Hydroxyglutarate <=> 2-Oxoglutarate. Reaction R12217 (ygaF), as in step 7 of module M00956.
7) From the product of step 4: Glutarate <=> Glutaryl-CoA. Reaction R13035. No gene is listed for this step.
8) Glutaryl-CoA <=> Crotonoyl-CoA. Reaction R02488. No gene is listed for this step.
9) Crotonoyl-CoA <=> (S)-3-Hydroxybutanoyl-CoA. (S)-3-Hydroxybutanoyl-CoA <=> Crotonoyl-CoA + H2O (R03026, EC 4.2.1.17). Catalysed by enoyl-CoA hydratase: paaF; 3-hydroxyacyl-CoA dehydrogenase / enoyl-CoA hydratase / 3-hydroxybutyryl-CoA epimerase: fadJ; 3-hydroxyacyl-CoA dehydrogenase / enoyl-CoA hydratase / 3-hydroxybutyryl-CoA epimerase / enoyl-CoA isomerase: fadB.
10) (S)-3-Hydroxybutanoyl-CoA <=> Acetoacetyl-CoA. (S)-3-Hydroxybutanoyl-CoA + NAD+ <=> Acetoacetyl-CoA + NADH + H+ (R01975, EC 1.1.1.35). Catalysed by 3-hydroxyacyl-CoA dehydrogenase / enoyl-CoA hydratase / 3-hydroxybutyryl-CoA epimerase: fadJ; 3-hydroxyacyl-CoA dehydrogenase / enoyl-CoA hydratase / 3-hydroxybutyryl-CoA epimerase / enoyl-CoA isomerase: fadB.
11) Acetoacetyl-CoA <=> Acetyl-CoA. 2 Acetyl-CoA <=> CoA + Acetoacetyl-CoA (R00238, EC 2.3.1.16, 2.3.1.9). Catalysed by acetyl-CoA C-acetyltransferase: yqeF (EBL_c07850), thlA (EBL_c31010); acetyl-CoA acyltransferase: fadI, fadA.

[Ectoine biosynthesis, aspartate => ectoine (module M00033, partly present)]
1) L-Aspartate <=> 4-Phospho-L-aspartate. ATP + L-Aspartate <=> ADP + 4-Phospho-L-aspartate (R00480, EC 2.7.2.4). Catalysed by aspartate kinase: EBL_c19410, lysC (EBL_c36840); bifunctional aspartokinase / homoserine dehydrogenase 1: thrA (EBL_c33470); bifunctional aspartokinase / homoserine dehydrogenase 2: metL (EBL_c38530).
2) 4-Phospho-L-aspartate <=> L-Aspartate 4-semialdehyde. L-Aspartate 4-semialdehyde + Orthophosphate + NADP+ <=> 4-Phospho-L-aspartate + NADPH + H+ (R02291, EC 1.2.1.11). Catalysed by aspartate-semialdehyde dehydrogenase: asd (EBL_c02020).
3) L-Aspartate 4-semialdehyde <=> L-2,4-Diaminobutanoate. L-Glutamate + L-Aspartate 4-semialdehyde <=> 2-Oxoglutarate + L-2,4-Diaminobutanoate (R06977, EC 2.6.1.76). Catalysed by diaminobutyrate-2-oxoglutarate transaminase: EBL_c19420.
4) L-2,4-Diaminobutanoate <=> N(gamma)-Acetyldiaminobutyrate. Reaction R06978. No gene is listed for this step.
5) N(gamma)-Acetyldiaminobutyrate <=> Ectoine. N(gamma)-Acetyldiaminobutyrate <=> H2O + Ectoine (R06979, EC 4.2.1.108). Catalysed by L-ectoine synthase: EBL_c31390.

[Further reactions]
- Acetyl-CoA <=> Malonyl-CoA. ATP + Acetyl-CoA + HCO3- <=> ADP + Orthophosphate + Malonyl-CoA (R00742, EC 6.4.1.2). Catalysed by acetyl-CoA carboxylase, biotin carboxylase subunit: accC (EBL_c03370); acetyl-CoA carboxylase carboxyl transferase subunit alpha: accA (EBL_c31800); acetyl-CoA carboxylase carboxyl transferase subunit beta: accD (EBL_c12310); acetyl-CoA carboxylase biotin carboxyl carrier protein: accB (EBL_c03380); acetyl-CoA/propionyl-CoA/long-chain acyl-CoA carboxylase, biotin carboxylase, biotin carboxyl carrier protein: EBL_c28340.
- 3-Hydroxypropionyl-CoA <=> Propenoyl-CoA. 3-Hydroxypropionyl-CoA <=> Propenoyl-CoA + H2O (R03045, EC 4.2.1.17). Catalysed by enoyl-CoA hydratase: paaF; 3-hydroxyacyl-CoA dehydrogenase / enoyl-CoA hydratase / 3-hydroxybutyryl-CoA epimerase: fadJ; 3-hydroxyacyl-CoA dehydrogenase / enoyl-CoA hydratase / 3-hydroxybutyryl-CoA epimerase / enoyl-CoA isomerase: fadB.
- Propenoyl-CoA <=> Propanoyl-CoA. Propanoyl-CoA + NADP+ <=> Propenoyl-CoA + NADPH + H+ (R00919, EC 1.3.1.-). Catalysed by acrylyl-CoA reductase (NADPH): EBL_c18550.
- Propanoyl-CoA <=> (S)-Methylmalonyl-CoA. ATP + Propanoyl-CoA + HCO3- <=> ADP + Orthophosphate + (S)-Methylmalonyl-CoA (R01859, EC 6.4.1.3). Catalysed by acetyl-CoA/propionyl-CoA/long-chain acyl-CoA carboxylase, biotin carboxylase, biotin carboxyl carrier protein: EBL_c28340.
- 2-Hydroxymuconate <=> gamma-Oxalocrotonate (R03966, EC 5.3.2.6). Catalysed by 4-oxalocrotonate tautomerase: EBL_c19580.
- 2-Hydroxy-5-methyl-cis,cis-muconate <=> 2-Oxo-5-methyl-cis-muconate (R05389, EC 5.3.2.6). Catalysed by 4-oxalocrotonate tautomerase: EBL_c19580.
- Oxaloacetate + Acetyl-CoA <=> Citrate. Citrate + CoA <=> Acetyl-CoA + H2O + Oxaloacetate (R00351, EC 2.3.3.1, 2.3.3.5). Catalysed by citrate synthase: gltA (EBL_c26730); 2-methylcitrate synthase: prpC.
- Isocitrate <=> Oxalosuccinate. Isocitrate + NADP+ <=> Oxalosuccinate + NADPH + H+ (R01899, EC 1.1.1.42). Catalysed by isocitrate dehydrogenase: icdA.
- Oxalosuccinate <=> 2-Oxoglutarate. Oxalosuccinate <=> 2-Oxoglutarate + CO2 (R00268, EC 1.1.1.42). Catalysed by isocitrate dehydrogenase: icdA.
- 2-Oxoglutarate <=> L-Glutamate. L-Glutamate + NADP+ + H2O <=> 2-Oxoglutarate + Ammonia + NADPH + H+ (R00248, EC 1.4.1.13, 1.4.1.4). Catalysed by glutamate dehydrogenase (NADP+): gdhA (EBL_c23450); glutamate synthase (NADPH) large chain: gltB (EBL_c03650); glutamate synthase (NADPH) small chain: gltD (EBL_c03640).
- L-Lysine <=> D-Lysine (R00460, EC 5.1.1.10). Catalysed by amino-acid racemase: ygeA (EBL_c11320).
- 2-Oxoadipate <=> (R)-2-Hydroxyglutarate. 2-Oxoadipate + Oxygen <=> (R)-2-Hydroxyglutarate + CO2 (R13011, EC 1.13.11.93). Catalysed by 2-oxoadipate dioxygenase/decarboxylase: ydcJ (EBL_c20300).
- (R)-2-Hydroxyglutarate <=> 2-Oxoglutarate (R13036, EC 1.1.-.-). Catalysed by (R)-2-hydroxyglutarate dehydrogenase: ydiJ (EBL_c16670).
- Glycine <=> L-Serine. 5,10-Methylenetetrahydrofolate + Glycine + H2O <=> Tetrahydrofolate + L-Serine (R00945, EC 2.1.2.1). Catalysed by glycine hydroxymethyltransferase: glyA (EBL_c10170).
- Hydroxypyruvate <=> D-Glycerate. D-Glycerate + NAD+ <=> Hydroxypyruvate + NADH + H+ (R01388, EC 1.1.1.81). Catalysed by glyoxylate/hydroxypyruvate/2-ketogluconate reductase: yiaE (EBL_c01250); glyoxylate/hydroxypyruvate reductase: ycdW (EBL_c24440).
- D-Glycerate <=> 2-Phospho-D-glycerate. D-Glycerate + ATP <=> 2-Phospho-D-glycerate + ADP (R08572, EC 2.7.1.165). Catalysed by glycerate 2-kinase: garK (EBL_c08380).
- 2-Phospho-D-glycerate <=> Phosphoenolpyruvate. 2-Phospho-D-glycerate <=> Phosphoenolpyruvate + H2O (R00658, EC 4.2.1.11). Catalysed by enolase 1/2/3: eno (EBL_c08460).
- Acetate <=> Acetyl-CoA. ATP + Acetate + CoA <=> AMP + Diphosphate + Acetyl-CoA (R00235, EC 6.2.1.1). Catalysed by acetyl-CoA synthetase: EBL_c36340.
- CO2 <=> Formate. CO2 + Hydrogen <=> Formate (R12754, EC 1.17.98.5). Catalysed by formate dehydrogenase (hydrogenase) / hydrogen-dependent carbon dioxide reductase: fdhF1 (EBL_c29640), fdhF2 (EBL_c36300), fdhF (EBL_c36310).
- 10-Formyltetrahydrofolate <=> 5,10-Methenyltetrahydrofolate. 5,10-Methenyltetrahydrofolate + H2O <=> 10-Formyltetrahydrofolate + H+ (R01655, EC 3.5.4.9). Catalysed by methylenetetrahydrofolate dehydrogenase (NADP+) / methenyltetrahydrofolate cyclohydrolase: folD (EBL_c28090).
- 5,10-Methenyltetrahydrofolate <=> 5,10-Methylenetetrahydrofolate. 5,10-Methylenetetrahydrofolate + NADP+ <=> 5,10-Methenyltetrahydrofolate + NADPH (R01220, EC 1.5.1.5). Catalysed by methylenetetrahydrofolate dehydrogenase (NADP+) / methenyltetrahydrofolate cyclohydrolase: folD.
- 5,10-Methylenetetrahydrofolate <=> 5-Methyltetrahydrofolate. 5-Methyltetrahydrofolate + NAD+ <=> 5,10-Methylenetetrahydrofolate + NADH + H+ (R07168, EC 1.5.1.54). Catalysed by methylenetetrahydrofolate reductase (NADH): metF (EBL_c38520).
- Naphthalene <=> cis-1,2-Dihydronaphthalene-1,2-diol. Naphthalene + Oxygen + NADH + H+ <=> cis-1,2-Dihydronaphthalene-1,2-diol + NAD+ (R02968, EC 1.14.12.12). Catalysed by naphthalene 1,2-dioxygenase ferredoxin component: ndoA; naphthalene 1,2-dioxygenase ferredoxin reductase component: ndoR.
- Maleic acid <=> Fumarate (R01087, EC 5.2.1.1). Catalysed by maleate isomerase: EBL_c27830.
- (2R)-3-Sulfolactate <=> 3-Sulfopyruvate. (2R)-3-Sulfolactate + NAD+ <=> 3-Sulfopyruvate + NADH + H+ (R07136, EC 1.1.1.37). Catalysed by malate dehydrogenase: mdh.
- Ascorbate <=> L-Ascorbate 6-phosphate. Protein N(pi)-phospho-L-histidine + Ascorbate <=> Protein histidine + L-Ascorbate 6-phosphate (R07671, EC 2.7.1.194). Catalysed by ascorbate PTS system EIIA or EIIAB component: EBL_c12470; ascorbate PTS system EIIB component: EBL_c12480; ascorbate PTS system EIIC component: EBL_c12490.
- L-Ribulose 5-phosphate <=> D-Xylulose 5-phosphate (R05850, EC 5.1.3.4). Catalysed by L-ribulose-5-phosphate 4-epimerase: araD (EBL_c32920).
- D-Fructose 6-phosphate <=> D-Fructose 1,6-bisphosphate. ATP + D-Fructose 6-phosphate <=> ADP + D-Fructose 1,6-bisphosphate (R00756, EC 2.7.1.11). Catalysed by 6-phosphofructokinase 1: pfkA (EBL_c38780).
- 6-Phospho-D-gluconate <=> 2-Dehydro-3-deoxy-6-phospho-D-gluconate. 6-Phospho-D-gluconate <=> 2-Dehydro-3-deoxy-6-phospho-D-gluconate + H2O (R02036, EC 4.2.1.12). Catalysed by phosphogluconate dehydratase: edd (EBL_c23120).
- Oxaloacetate <=> Phosphoenolpyruvate. ATP + Oxaloacetate <=> ADP + Phosphoenolpyruvate + CO2 (R00341, EC 4.1.1.49). Catalysed by phosphoenolpyruvate carboxykinase (ATP): pckA (EBL_c02270).
- (S)-Malate <=> Pyruvate + CO2. (S)-Malate + NADP+ <=> Pyruvate + CO2 + NADPH + H+ (R00216, EC 1.1.1.40). Catalysed by malate dehydrogenase (oxaloacetate-decarboxylating)(NADP+): maeB (EBL_c10870).
- Nitric oxide <=> Nitrous oxide. 2 Nitric oxide + 2 Ferrocytochrome c + 2 H+ <=> Nitrous oxide + 2 Ferricytochrome c + H2O (R00294, EC 1.7.2.5). Catalysed by nitric oxide reductase subunit B: EBL_c06360.
- Acetaldehyde <=> Acetate. Acetaldehyde + NADP+ + H2O <=> Acetate + NADPH + H+ (R00711, EC 1.2.1.-). Catalysed by aldehyde dehydrogenase: aldB (EBL_c00940).
- Glycolate <=> Glyoxylate. Glycolate + NADP+ <=> Glyoxylate + NADPH + H+ (R00465, EC 1.1.1.79). Catalysed by glyoxylate/hydroxypyruvate/2-ketogluconate reductase: yiaE; glyoxylate/hydroxypyruvate reductase: ycdW.
- Succinate + 2-Hydroxy-2,4-pentadienoate <=> 2-Hydroxy-6-oxonona-2,4-diene-1,9-dioate. 2-Hydroxy-2,4-pentadienoate + Succinate <=> 2-Hydroxy-6-oxonona-2,4-diene-1,9-dioate + H2O (R02603, EC 3.7.1.14). Catalysed by 2-hydroxy-6-oxonona-2,4-dienedioate hydrolase: mhpC.
- (S)-Malate <=> Glyoxylate. (S)-Malate + CoA <=> Acetyl-CoA + H2O + Glyoxylate (R00472, EC 2.3.3.9). Catalysed by malate synthase: aceB (EBL_c36950).
- Pyruvate <=> Phosphoenolpyruvate. ATP + Pyruvate <=> ADP + Phosphoenolpyruvate (R00200, EC 2.7.1.40). Catalysed by pyruvate kinase: EBL_c16820, EBL_c23150.
- Pyruvate <=> Acetyl-CoA. Pyruvate + CoA + NAD+ <=> Acetyl-CoA + CO2 + NADH + H+ (R00209, EC 1.2.1.104). Catalysed by pyruvate dehydrogenase E1 component: aceE (EBL_c32410); dihydrolipoyl dehydrogenase: lpdA (EBL_c32390); pyruvate dehydrogenase E2 component (dihydrolipoyllysine-residue acetyltransferase): aceF (EBL_c32400).
- Pyruvate <=> Acetyl-CoA. Acetyl-CoA + Formate <=> CoA + Pyruvate (R00212, EC 2.3.1.54). Catalysed by formate C-acetyltransferase: pflB2 (EBL_c25140).
- Pyruvate + Succinate semialdehyde <=> 2,4-Dihydroxyhept-2-enedioate. Succinate semialdehyde + Pyruvate <=> 2,4-Dihydroxyhept-2-enedioate (R01647, EC 4.1.2.52). Catalysed by 4-hydroxy-2-oxoheptanedioate aldolase: hpaI (EBL_c34010).
- Succinate semialdehyde <=> Succinate. Succinate semialdehyde + NAD+ + H2O <=> Succinate + NADH + H+ (R00713, EC 1.2.1.16, 1.2.1.24). Catalysed by succinate-semialdehyde dehydrogenase / glutarate-semialdehyde dehydrogenase: EBL_c19330, gabD; succinate-semialdehyde dehydrogenase: EBL_c16970.
- Succinate semialdehyde <=> Succinate. Succinate semialdehyde + NADP+ + H2O <=> Succinate + NADPH + H+ (R00714, EC 1.2.1.16, 1.2.1.79). Catalysed by succinate-semialdehyde dehydrogenase / glutarate-semialdehyde dehydrogenase: EBL_c19330, gabD; succinate-semialdehyde dehydrogenase: EBL_c16970.
- (S)-3-Hydroxybutanoyl-CoA <=> Acetoacetyl-CoA. (S)-3-Hydroxybutanoyl-CoA + NADP+ <=> Acetoacetyl-CoA + NADPH + H+ (R01976, EC 1.1.1.157). Catalysed by 3-hydroxybutyryl-CoA dehydrogenase: paaH.
- 4-Methylcatechol <=> 3-Methyl-cis,cis-hexadienedioate. 4-Methylcatechol + Oxygen <=> 3-Methyl-cis,cis-hexadienedioate (R05299, EC 1.13.11.1). Catalysed by catechol 1,2-dioxygenase: EBL_c18120.
- 3-Methyl-cis,cis-hexadienedioate <=> 3-Methylmuconolactone (R09229, EC 5.5.1.1). Catalysed by muconate cycloisomerase: EBL_c18100.
- L-Glutamate <=> L-Glutamine. 2 L-Glutamate + NADP+ <=> L-Glutamine + 2-Oxoglutarate + NADPH + H+ (R00114, EC 1.4.1.13). Catalysed by glutamate synthase (NADPH) large chain: gltB; glutamate synthase (NADPH) small chain: gltD.
- 2-Oxoglutarate <=> Succinyl-CoA. 2-Oxoglutarate + CoA + NAD+ <=> Succinyl-CoA + CO2 + NADH + H+ (R08549, EC 1.2.1.105). Catalysed by 2-oxoglutarate dehydrogenase E1 component: sucA (EBL_c26680); dihydrolipoyl dehydrogenase: lpdA; 2-oxoglutarate dehydrogenase E2 component (dihydrolipoamide succinyltransferase): sucB (EBL_c26670).
- 4-Aminobutanoate <=> Succinate semialdehyde. 4-Aminobutanoate + 2-Oxoglutarate <=> Succinate semialdehyde + L-Glutamate (R01648, EC 2.6.1.19). Catalysed by 4-aminobutyrate aminotransferase: goaG (EBL_c03310); 4-aminobutyrate aminotransferase / (S)-3-amino-2-methylpropionate transaminase / 5-aminovalerate transaminase: gabT.
- L-Glutamate <=> L-Glutamyl-tRNA(Glu). tRNA(Glu) + L-Glutamate + ATP <=> L-Glutamyl-tRNA(Glu) + Diphosphate + AMP (R05578, EC 6.1.1.17). Catalysed by glutamyl-tRNA synthetase: gltX (EBL_c11150).
- L-Glutamyl-tRNA(Glu) <=> (S)-4-Amino-5-oxopentanoate. L-Glutamyl-tRNA(Glu) + NADPH + H+ <=> (S)-4-Amino-5-oxopentanoate + tRNA(Glu) + NADP+ (R04109, EC 1.2.1.70). Catalysed by glutamyl-tRNA reductase: hemA (EBL_c18740).
- (S)-4-Amino-5-oxopentanoate <=> 5-Aminolevulinate. 5-Aminolevulinate <=> (S)-4-Amino-5-oxopentanoate (R02272, EC 5.4.3.8). Catalysed by glutamate-1-semialdehyde 2,1-aminomutase: hemL (EBL_c32090).
- 5-Aminolevulinate <=> Porphobilinogen. 2 5-Aminolevulinate <=> Porphobilinogen + 2 H2O (R00036, EC 4.2.1.24). Catalysed by porphobilinogen synthase: hemB (EBL_c29490).
- Porphobilinogen <=> Hydroxymethylbilane. 4 Porphobilinogen + H2O <=> Hydroxymethylbilane + 4 Ammonia (R00084, EC 2.5.1.61). Catalysed by hydroxymethylbilane synthase: EBL_c37800.
- Hydroxymethylbilane <=> Uroporphyrinogen III. Hydroxymethylbilane <=> Uroporphyrinogen III + H2O (R03165, EC 4.2.1.75). Catalysed by uroporphyrinogen-III synthase: hemD (EBL_c37810).
- Uroporphyrinogen III <=> Precorrin 2. 2 S-Adenosyl-L-methionine + Uroporphyrinogen III <=> 2 S-Adenosyl-L-homocysteine + Precorrin 2 (R03194, EC 2.1.1.107). Catalysed by uroporphyrin-III C-methyltransferase / precorrin-2 dehydrogenase / sirohydrochlorin ferrochelatase: cysG (EBL_c02470); uroporphyrin-III C-methyltransferase: hemX (EBL_c37820).
- Precorrin 2 <=> Sirohydrochlorin. Precorrin 2 + NAD+ <=> Sirohydrochlorin + NADH + H+ (R03947, EC 1.3.1.76). Catalysed by uroporphyrin-III C-methyltransferase / precorrin-2 dehydrogenase / sirohydrochlorin ferrochelatase: cysG.
- Isocitrate <=> Glyoxylate. Isocitrate <=> Succinate + Glyoxylate (R00479, EC 4.1.3.1). Catalysed by isocitrate/methylisocitrate lyase: aceA.
- 3-Phospho-D-glycerate <=> 3-Phosphonooxypyruvate. 3-Phospho-D-glycerate + NAD+ <=> 3-Phosphonooxypyruvate + NADH + H+ (R01513, EC 1.1.1.95). Catalysed by D-3-phosphoglycerate dehydrogenase / 2-oxoglutarate reductase: EBL_c06070.
- Glycerone phosphate <=> Methylglyoxal. Glycerone phosphate <=> Methylglyoxal + Orthophosphate (R01016, EC 4.2.3.3). Catalysed by methylglyoxal synthase: mgsA (EBL_c24690).
- D-Ribose 5-phosphate <=> 5-Phospho-alpha-D-ribose 1-diphosphate. ATP + D-Ribose 5-phosphate <=> AMP + 5-Phospho-alpha-D-ribose 1-diphosphate (R01049, EC 2.7.6.1). Catalysed by ribose-phosphate pyrophosphokinase: prsA (EBL_c18710).
- D-Lysine <=> 6-Amino-2-oxohexanoate. D-Lysine + 2-Oxo acid <=> 6-Amino-2-oxohexanoate + D-Amino acid (R02851, EC 2.6.1.21). Catalysed by D-alanine transaminase: EBL_c15640.
- L-Serine <=> O-Acetyl-L-serine. L-Serine + Acetyl-CoA <=> O-Acetyl-L-serine + CoA (R00586, EC 2.3.1.30). Catalysed by serine O-acetyltransferase: cysE (EBL_c38840).
- Hydrogen sulfide + O-Acetyl-L-serine <=> Acetate + L-Cysteine. O-Acetyl-L-serine + Hydrogen sulfide <=> L-Cysteine + Acetate (R00897, EC 2.5.1.47). Catalysed by cysteine synthase: cysK (EBL_c11020), EBL_c28750.
- L-Serine <=> 5,10-Methylenetetrahydromethanopterin. L-Serine + 5,6,7,8-Tetrahydromethanopterin <=> 5,10-Methylenetetrahydromethanopterin + Glycine + H2O (R09099, EC 2.1.2.1). Catalysed by glycine hydroxymethyltransferase: glyA.
- 2-Phospho-D-glycerate <=> 3-Phospho-D-glycerate (R01518, EC 5.4.2.11, 5.4.2.12). Catalysed by 2,3-bisphosphoglycerate-dependent phosphoglycerate mutase: gpmA (EBL_c26430); 2,3-bisphosphoglycerate-independent phosphoglycerate mutase: gpmI (EBL_c38890); 2,3-bisphosphoglycerate-dependent phosphoglycerate mutase: gpmB (EBL_c33520).
- alpha-D-Glucose 6-phosphate <=> beta-D-Fructose 6-phosphate (R02740, EC 5.3.1.9). Catalysed by glucose-6-phosphate isomerase: pgi.
- Toluate <=> cis-1,2-Dihydroxy-4-methylcyclohexa-3,5-diene-1-carboxylate. Toluate + Oxygen + NADPH + H+ <=> cis-1,2-Dihydroxy-4-methylcyclohexa-3,5-diene-1-carboxylate + NADP+ (R05291, EC 1.14.12.-). Catalysed by benzoate/toluate 1,2-dioxygenase subunit alpha: EBL_c18130; benzoate/toluate 1,2-dioxygenase subunit beta: EBL_c18140; benzoate/toluate 1,2-dioxygenase reductase component: EBL_c18150.
- cis-1,2-Dihydroxy-4-methylcyclohexa-3,5-diene-1-carboxylate <=> 4-Methylcatechol. cis-1,2-Dihydroxy-4-methylcyclohexa-3,5-diene-1-carboxylate + NADP+ <=> 4-Methylcatechol + CO2 + NADPH + H+ (R05293, EC 1.3.1.67). Catalysed by dihydroxycyclohexadiene carboxylate dehydrogenase: EBL_c18160.
- 4-Maleylacetoacetate <=> 4-Fumarylacetoacetate (R03181, EC 5.2.1.2). Catalysed by maleylacetoacetate isomerase: EBL_c13680.
- Benzene-1,2,4-triol <=> 2-Maleylacetate. Benzene-1,2,4-triol + Oxygen <=> 2-Maleylacetate (R03891, EC 1.13.11.37). Catalysed by hydroxyquinol 1,2-dioxygenase: EBL_c11380.
- Benzene-1,2,4-triol <=> 3-Hydroxy-cis,cis-muconate. Benzene-1,2,4-triol + Oxygen <=> 3-Hydroxy-cis,cis-muconate (R04061, EC 1.13.11.37). Catalysed by hydroxyquinol 1,2-dioxygenase: EBL_c11380.
- 2,5-Dihydroxybenzoate <=> Maleylpyruvate. 2,5-Dihydroxybenzoate + Oxygen <=> Maleylpyruvate (R02656, EC 1.13.11.4). Catalysed by gentisate 1,2-dioxygenase: EBL_c13660, EBL_c27860.
- 3-Fumarylpyruvate <=> Fumarate + Pyruvate. 3-Fumarylpyruvate + H2O <=> Fumarate + Pyruvate (R01085, EC 3.7.1.20). Catalysed by fumarylpyruvate hydrolase: EBL_c13670.
- 4-Hydroxybenzoate <=> Phenol. 4-Hydroxybenzoate <=> Phenol + CO2 (R01238, EC 4.1.1.61). Catalysed by flavin prenyltransferase: ubiX (EBL_c04750).
- Formate <=> CO2. Formate + NAD+ <=> H+ + CO2 + NADH (R00519, EC 1.17.1.9). Catalysed by formate dehydrogenase major subunit: EBL_c00680, EBL_c00690; formate dehydrogenase iron-sulfur subunit: fdoH (EBL_c00670); formate dehydrogenase subunit gamma: fdoI (EBL_c00660).
- 4-Hydroxybenzoate <=> 4-Hydroxybenzoyl-CoA. 4-Hydroxybenzoyl-CoA + H2O <=> 4-Hydroxybenzoate + CoA (R01301, EC 3.1.2.23). Catalysed by 4-hydroxybenzoyl-CoA thioesterase: EBL_c27880.
- 3-Hydroxybenzoate <=> 2,5-Dihydroxybenzoate. 3-Hydroxybenzoate + Oxygen + NADH + H+ <=> 2,5-Dihydroxybenzoate + NAD+ + H2O (R02589, EC 1.14.13.24). Catalysed by 3-hydroxybenzoate 6-monooxygenase: EBL_c13690.
- Benzoate <=> (1R,6S)-1,6-Dihydroxycyclohexa-2,4-diene-1-carboxylate. Benzoate + NADPH + H+ + Oxygen <=> (1R,6S)-1,6-Dihydroxycyclohexa-2,4-diene-1-carboxylate + NADP+ (R05622, EC 1.14.12.10). Catalysed by benzoate/toluate 1,2-dioxygenase subunit alpha: EBL_c18130; benzoate/toluate 1,2-dioxygenase subunit beta: EBL_c18140; benzoate/toluate 1,2-dioxygenase reductase component: EBL_c18150.
- S-(Hydroxymethyl)glutathione <=> S-Formylglutathione. S-(Hydroxymethyl)glutathione + NAD+ <=> S-Formylglutathione + NADH + H+ (R06983, EC 1.1.1.284). Catalysed by S-(hydroxymethyl)glutathione dehydrogenase / alcohol dehydrogenase: EBL_c20350.
- S-Formylglutathione <=> Formate. S-Formylglutathione + H2O <=> Formate + Glutathione (R00527, EC 3.1.2.12). Catalysed by S-formylglutathione hydrolase: fghA (EBL_c13560).
- D-Gluconic acid <=> 6-Phospho-D-gluconate. ATP + D-Gluconic acid <=> ADP + 6-Phospho-D-gluconate (R01737, EC 2.7.1.12). Catalysed by gluconokinase: gntK (EBL_c02000), idnK (EBL_c07250).
- D-Gluconic acid <=> 2-Keto-D-gluconic acid. D-Gluconic acid + NADP+ <=> 2-Keto-D-gluconic acid + NADPH + H+ (R01739, EC 1.1.1.215). Catalysed by glyoxylate/hydroxypyruvate/2-ketogluconate reductase: yiaE.
- D-Gluconic acid <=> 2-Keto-D-gluconic acid. D-Gluconic acid + FAD <=> 2-Keto-D-gluconic acid + FADH2 (R01741, EC 1.1.99.3). Catalysed by gluconate 2-dehydrogenase alpha chain: EBL_c30430; gluconate 2-dehydrogenase gamma chain: EBL_c30440.
- 2-Dehydro-3-deoxy-D-gluconate <=> (4S)-4,6-Dihydroxy-2,5-dioxohexanoate. 2-Dehydro-3-deoxy-D-gluconate + NAD+ <=> (4S)-4,6-Dihydroxy-2,5-dioxohexanoate + NADH + H+ (R01542, EC 1.1.1.127). Catalysed by 2-dehydro-3-deoxy-D-gluconate 5-dehydrogenase: kduD (EBL_c07870).
- L-Aspartate 4-semialdehyde <=> (2S,4S)-4-Hydroxy-2,3,4,5-tetrahydrodipicolinate. L-Aspartate 4-semialdehyde + Pyruvate <=> (2S,4S)-4-Hydroxy-2,3,4,5-tetrahydrodipicolinate + H2O (R10147, EC 4.3.3.7). Catalysed by 4-hydroxy-tetrahydrodipicolinate synthase: dapA (EBL_c10720).
- L-2,4-Diaminobutanoate <=> 1,3-Diaminopropane. L-2,4-Diaminobutanoate <=> 1,3-Diaminopropane + CO2 (R07650, EC 4.1.1.86). Catalysed by L-2,4-diaminobutyrate decarboxylase: EBL_c19430.
- 2-Oxohept-3-enedioate <=> 2,4-Dihydroxyhept-2-enedioate. 2-Oxohept-3-enedioate + H2O <=> 2,4-Dihydroxyhept-2-enedioate (R04132, EC 4.2.1.-). Catalysed by 2-oxo-hept-3-ene-1,7-dioate hydratase: hpcG (EBL_c34000).
- 3-Hydroxypimeloyl-CoA <=> 3-Oxopimeloyl-CoA. 3-Hydroxypimeloyl-CoA + NAD+ <=> 3-Oxopimeloyl-CoA + NADH + H+ (R05305, EC 1.1.1.35). Catalysed by 3-hydroxyacyl-CoA dehydrogenase / enoyl-CoA hydratase / 3-hydroxybutyryl-CoA epimerase: fadJ; 3-hydroxyacyl-CoA dehydrogenase / enoyl-CoA hydratase / 3-hydroxybutyryl-CoA epimerase / enoyl-CoA isomerase: fadB.
- 3-Oxopimeloyl-CoA <=> Glutaryl-CoA. 3-Oxopimeloyl-CoA + CoA <=> Glutaryl-CoA + Acetyl-CoA (R05586, EC 2.3.1.16). Catalysed by acetyl-CoA acyltransferase: fadI, fadA.
- 5-Hydroxyisourate <=> 5-Hydroxy-2-oxo-4-ureido-2,5-dihydro-1H-imidazole-5-carboxylate. 5-Hydroxyisourate + H2O <=> 5-Hydroxy-2-oxo-4-ureido-2,5-dihydro-1H-imidazole-5-carboxylate (R06601, EC 3.5.2.17). Catalysed by 5-hydroxyisourate hydrolase: yedX (EBL_c13140).
- Ammonia <=> L-Glutamine. ATP + L-Glutamate + Ammonia <=> ADP + Orthophosphate + L-Glutamine (R00253, EC 6.3.1.2). Catalysed by glutamine synthetase: glnA (EBL_c39360).
- Dimethyl sulfide <=> Dimethyl sulfoxide. Dimethyl sulfide + Menaquinone + H2O <=> Dimethyl sulfoxide + Menaquinol (R09501, EC 1.8.5.3). Catalysed by anaerobic dimethyl sulfoxide reductase subunit A: dmsA1 (EBL_c08510), dmsA2 (EBL_c25210); anaerobic dimethyl sulfoxide reductase subunit B: dmsB1 (EBL_c08490), dmsB2 (EBL_c25200); anaerobic dimethyl sulfoxide reductase subunit C: dmsC (EBL_c08500).
- 3'-Phosphoadenylyl sulfate <=> Adenylyl sulfate. 3'-Phosphoadenylyl sulfate + H2O <=> Adenylyl sulfate + Orthophosphate (R00508, EC 3.1.3.7). Catalysed by 3'(2'), 5'-bisphosphate nucleotidase: cysQ (EBL_c35500).
- O-Succinyl-L-homoserine + Hydrogen sulfide <=> L-Homocysteine + Succinate (R01288, EC 2.5.1.48). Catalysed by cystathionine gamma-synthase: metB (EBL_c38540).
- Hydrogen sulfide <=> Sulfite. Sulfite + 3 NADH + 3 H+ <=> Hydrogen sulfide + 3 NAD+ + 3 H2O (R10146). Catalysed by anaerobic sulfite reductase subunit C: asrC; anaerobic sulfite reductase subunit A: asrA; anaerobic sulfite reductase subunit B: asrB.
- 3-Oxoadipate <=> 2-Maleylacetate. 3-Oxoadipate + NAD+ <=> 2-Maleylacetate + NADH + H+ (R02988, EC 1.3.1.32). Catalysed by maleylacetate reductase: EBL_c11390.
- 3-Oxoadipate <=> 2-Maleylacetate. 3-Oxoadipate + NADP+ <=> 2-Maleylacetate + NADPH + H+ (R02989, EC 1.3.1.32). Catalysed by maleylacetate reductase: EBL_c11390.
- 3-Oxoadipate <=> 3-Oxoadipyl-CoA. Succinyl-CoA + 3-Oxoadipate <=> Succinate + 3-Oxoadipyl-CoA (R02990, EC 2.8.3.6). Catalysed by 3-oxoadipate CoA-transferase, alpha subunit: EBL_c18060; 3-oxoadipate CoA-transferase, beta subunit: EBL_c18070.
- Anthraniloyl-CoA <=> 2-Amino-5-oxocyclohex-1-enecarbonyl-CoA. Anthraniloyl-CoA + Oxygen + 2 NADH + 2 H+ <=> 2-Amino-5-oxocyclohex-1-enecarbonyl-CoA + H2O + 2 NAD+ (R03998, EC 1.14.13.40). Catalysed by anthraniloyl-CoA monooxygenase: EBL_c27870.
- Anthraniloyl-CoA <=> 2-Amino-5-oxocyclohex-1-enecarbonyl-CoA. Anthraniloyl-CoA + Oxygen + 2 NADPH + 2 H+ <=> 2-Amino-5-oxocyclohex-1-enecarbonyl-CoA + H2O + 2 NADP+ (R03999, EC 1.14.13.40). Catalysed by anthraniloyl-CoA monooxygenase: EBL_c27870.
- Thiosulfate <=> Sulfite. Thiosulfate + Cyanide ion <=> Sulfite + Thiocyanate (R01931, EC 2.8.1.1). Catalysed by thiosulfate/3-mercaptopyruvate sulfurtransferase: sseA (EBL_c10370); thiosulfate sulfurtransferase: glpE (EBL_c02090).
- Thiosulfate <=> Tetrathionate. Tetrathionate + 2 e- <=> 2 Thiosulfate (R10150). Catalysed by tetrathionate reductase subunit A: EBL_c11470; tetrathionate reductase subunit B: EBL_c11450; tetrathionate reductase subunit C: EBL_c11460.
- Parapyruvate <=> Pyruvate. Parapyruvate <=> 2 Pyruvate (R00008, EC 4.1.3.17). Catalysed by 4-hydroxy-4-methyl-2-oxoglutarate aldolase: EBL_c07060.
- Carbamoyl phosphate <=> Ammonia + CO2. ATP + Ammonia + HCO3- <=> ADP + Carbamoyl phosphate + H2O (R00150, EC 2.7.2.2). Catalysed by carbamate kinase: yahI (EBL_c09270).
- D-Glucose 1-phosphate <=> UDP-glucose. UTP + D-Glucose 1-phosphate <=> Diphosphate + UDP-glucose (R00289, EC 2.7.7.9). Catalysed by UTP--glucose-1-phosphate uridylyltransferase: galF (EBL_c14460), galU (EBL_c18950).
- UDP-glucose <=> UDP-glucuronate. UDP-glucose + H2O + 2 NAD+ <=> UDP-glucuronate + 2 NADH + 2 H+ (R00286, EC 1.1.1.22). Catalysed by UDPglucose 6-dehydrogenase: EBL_c18960.
- 4-Carboxy-4-hydroxy-2-oxoadipate <=> Pyruvate + Oxaloacetate. 4-Carboxy-4-hydroxy-2-oxoadipate <=> Oxaloacetate + Pyruvate (R00350, EC 4.1.3.17). Catalysed by 4-hydroxy-4-methyl-2-oxoglutarate aldolase: EBL_c07060.
- O-Phospho-L-serine <=> L-Serine. O-Phospho-L-serine + H2O <=> L-Serine + Orthophosphate (R00582, EC 3.1.3.3). Catalysed by phosphoserine phosphatase: serB (EBL_c33610).
- (R)-Lactate <=> Pyruvate. (R)-Lactate + NAD+ <=> Pyruvate + NADH + H+ (R00704, EC 1.1.1.28). Catalysed by D-lactate dehydrogenase (quinone): did (EBL_c13740); D-lactate dehydrogenase: idhA (EBL_c19710).
- Ethanol <=> Acetaldehyde. Ethanol + NADP+ <=> Acetaldehyde + NADPH + H+ (R00746, EC 1.1.1.2). Catalysed by alcohol/geraniol dehydrogenase (NADP+): yjgB (EBL_c34810); alcohol dehydrogenase (NADP+): EBL_c19260.
- Ethanol <=> Acetaldehyde. Ethanol + NAD+ <=> Acetaldehyde + NADH + H+ (R00754, EC 1.1.1.1). Catalysed by alcohol dehydrogenase: EBL_c00780; S-(hydroxymethyl)glutathione dehydrogenase / alcohol dehydrogenase: EBL_c20350; acetaldehyde dehydrogenase / alcohol dehydrogenase: adhE; alcohol dehydrogenase: EBL_c29570.
- D-Fructose 1-phosphate <=> Glycerone phosphate. D-Fructose 1-phosphate <=> Glycerone phosphate + D-Glyceraldehyde (R02568, EC 4.1.2.13). Catalysed by fructose-bisphosphate aldolase, class II: EBL_c06010; fructose-bisphosphate aldolase, class I: EBL_c14300.
- D-Glucose 1-phosphate <=> alpha-D-Glucose. D-Glucose 1-phosphate + H2O <=> alpha-D-Glucose + Orthophosphate (R00947, EC 3.1.3.10). Catalysed by glucose-1-phosphatase: yihX (EBL_c39340).
- alpha-D-Glucose <=> beta-D-Glucose (R01602, EC 5.1.3.3). Catalysed by aldose 1-epimerase: galM (EBL_c26420).
